Cardiolipin Biosynthesis CL(18:4(6Z,9Z,12Z,15Z)/18:2(9Z,12Z)/22:5(4Z,7Z,10Z,13Z,16Z)/22:5(4Z,7Z,10Z,13Z,16Z)) (SMP0660575)

Organism: Rattus norvegicus
Category: Metabolite Pathway / Metabolic

Summary:
Cardiolipin (CL) is an important component of the inner mitochondrial membrane where it constitutes about 20% of the total lipid composition. It is essential for the optimal function of numerous enzymes that are involved in mitochondrial energy metabolism (Wikipedia). Cardiolipin biosynthesis occurs mainly in the mitochondria, but there also exists an alternative synthesis route for CDP-diacylglycerol that takes place in the endoplasmic reticulum. This second route may supplement this pathway. All membrane-localized enzymes are coloured dark green in the image. First, dihydroxyacetone phosphate (or glycerone phosphate) from glycolysis is used by the cytosolic enzyme glycerol-3-phosphate dehydrogenase [NAD(+)] to synthesize sn-glycerol 3-phosphate. Second, the mitochondrial outer membrane enzyme glycerol-3-phosphate acyltransferase esterifies an acyl-group to the sn-1 position of sn-glycerol 3-phosphate to form 1-acyl-sn-glycerol 3-phosphate (lysophosphatidic acid or LPA). Third, the enzyme 1-acyl-sn-glycerol-3-phosphate acyltransferase converts LPA into phosphatidic acid (PA or 1,2-diacyl-sn-glycerol 3-phosphate) by esterifying an acyl-group to the sn-2 position of the glycerol backbone. PA is then transferred to the inner mitochondrial membrane to continue cardiolipin synthesis. Fourth, magnesium-dependent phosphatidate cytidylyltransferase catalyzes the conversion of PA into CDP-diacylglycerol. Fifth, CDP-diacylglycerol--glycerol-3-phosphate 3-phosphatidyltransferase synthesizes phosphatidylglycerophosphate (PGP). Sixth, phosphatidylglycerophosphatase and protein-tyrosine phosphatase dephosphorylates PGP to form phosphatidylglycerol (PG). Last, cardiolipin synthase catalyzes the synthesis of cardiolipin by transferring a phosphatidyl group from a second CDP-diacylglycerol to PG. It requires a divalent metal cation cofactor.

References:
PMID 15057822, PMID 22673903, PMID 15489334, PMID 15632090